Staphylococcus_warneri (RamanLab/Metabolic-Modelling-of-the-ISS-Microbiome): Galactose metabolism
Organism: Staphylococcus warneri
5 reactions and 8 genes.
The model file names no subsystems; reactions are grouped by the subsystem or pathway that their identifiers have in BiGG, VMH, KEGG or MetaCyc, so a group may be only a fragment of its pathway.

1. UDPglucose 4-epimerase (rxn00214_c0), EC 5.1.3.2
   UDP-glucose <=> UDP-galactose  (cytosol)
   Genes: D3P10_RS11770

2. Lactose 6-phosphate 6-phosphogalactohydrolase (rxn02332_c0), EC 3.2.1.85
   H2O + Lactose-6-phosphate => beta-D-Glucose + 6-Phospho-D-galactose  (cytosol)
   Genes: lacG [D3P10_RS03610]

3. D-Galactose 6-phosphate ketol-isomerase (rxn02318_c0), EC 5.3.1.26
   6-Phospho-D-galactose <=> D-Tagatose 6-phosphate  (cytosol)
   Genes: lacA [D3P10_RS03580] or lacB [D3P10_RS03585]

4. ATP:D-tagatose-6-phosphate 1-phosphotransferase (rxn02314_c0), EC 2.7.1.11, 2.7.1.56, 2.7.1.144
   ATP + D-Tagatose 6-phosphate <=> ADP + H+ + D-Tagatose 1,6-biphosphate  (cytosol)
   Genes: (lacC [D3P10_RS03590] and pfkB [D3P10_RS10465]) or pfkA [D3P10_RS05630]

5. D-tagatose 1,6-bisphosphate D-glyceraldehyde-3-phosphate-lyase (glycerone-phosphate-forming) (rxn00787_c0), EC 4.1.2.40
   D-Tagatose 1,6-biphosphate <=> Glycerone-phosphate + Glyceraldehyde3-phosphate  (cytosol)
   Genes: lacD [D3P10_RS03595]

Genes: lacC, pfkB, pfkA, D3P10_RS11770, lacD, lacA, lacB, lacG